Biosynthesis of cofactors - Aster yellows witches'-broom phytoplasma AYWB
KEGG pathway ayw01240
Organism: Aster yellows witches'-broom phytoplasma AYWB (Prokaryotes > Bacteria > Mycoplasmatota > Phytoplasma)
Genes are placed on KEGG's reference pathway by orthology. The organism may not use every step.
Class: Pathway map

[Pyrimidine ribonucleotide biosynthesis, UMP => UDP/UTP,CDP/CTP (module M00052, partly present)]
1. UMP <=> UDP. ATP + UMP <=> ADP + UDP (R00158, EC 2.7.4.22). Catalysed by uridylate kinase: pyrH (AYWB_552).
2. UDP <=> UTP. Reaction R00156. No gene is listed for this step.
3. UTP => CTP. ATP + UTP + Ammonia <=> ADP + Orthophosphate + CTP (R00571, EC 6.3.4.2). Catalysed by CTP synthase: pyrG (AYWB_122). Alternatively: ATP + UTP + L-Glutamine + H2O <=> ADP + Orthophosphate + CTP + L-Glutamate (R00573, EC 6.3.4.2). Catalysed by CTP synthase: pyrG.
4. CTP <=> CDP. Reaction R00570. No gene is listed for this step.

[Further reactions]
L-Glutamate => L-Glutamyl-tRNA(Glu). tRNA(Glu) + L-Glutamate + ATP <=> L-Glutamyl-tRNA(Glu) + Diphosphate + AMP (R05578, EC 6.1.1.17, 6.1.1.24). Catalysed by glutamyl-tRNA synthetase: glnS (AYWB_580).
Adenylyl-[sulfur-carrier protein] => Thiocarboxy-[sulfur-carrier protein]. [Enzyme]-S-sulfanylcysteine + Adenylyl-[sulfur-carrier protein] + Reduced acceptor <=> AMP + Thiocarboxy-[sulfur-carrier protein] + [Enzyme]-cysteine + Acceptor (R07461, EC 2.8.1.4). Catalysed by tRNA uracil 4-sulfurtransferase: thiI (AYWB_577).
Deamino-NAD+ => NAD+. ATP + Deamino-NAD+ + L-Glutamine + H2O <=> AMP + Diphosphate + NAD+ + L-Glutamate (R00257, EC 6.3.5.1). Catalysed by NAD+ synthase (glutamine-hydrolysing): qns (AYWB_598).
6-(Hydroxymethyl)-7,8-dihydropterin => Dihydropteroate. 6-(Hydroxymethyl)-7,8-dihydropterin + 4-Aminobenzoate <=> Dihydropteroate + H2O (R03066, EC 2.5.1.15). Catalysed by dihydropteroate synthase: AYWB_246.
6-Hydroxymethyl-7,8-dihydropterin diphosphate => Dihydropteroate. 6-Hydroxymethyl-7,8-dihydropterin diphosphate + 4-Aminobenzoate <=> Diphosphate + Dihydropteroate (R03067, EC 2.5.1.15). Catalysed by dihydropteroate synthase: AYWB_246.
Dihydrofolate <=> Tetrahydrofolate. Tetrahydrofolate + NAD+ <=> Dihydrofolate + NADH + H+ (R00936, EC 1.5.1.3). Catalysed by dihydrofolate reductase: folA (AYWB_429).
Dihydrofolate <=> Tetrahydrofolate. Tetrahydrofolate + NADP+ <=> Dihydrofolate + NADPH + H+ (R00939, EC 1.5.1.3). Catalysed by dihydrofolate reductase: folA.
AMP => ADP. ATP + AMP <=> 2 ADP (R00127, EC 2.7.4.3). Catalysed by adenylate kinase: adk (AYWB_501).
Tetrahydrofolate => 5,10-Methylenetetrahydrofolate. 5,10-Methylenetetrahydrofolate + Glycine + H2O <=> Tetrahydrofolate + L-Serine (R00945, EC 2.1.2.1). Catalysed by glycine hydroxymethyltransferase: glyA (AYWB_538).
Dihydrofolate <=> Folate. Dihydrofolate + NAD+ <=> Folate + NADH + H+ (R02235, EC 1.5.1.3). Catalysed by dihydrofolate reductase: folA.
Folate => Tetrahydrofolate. Tetrahydrofolate + 2 NAD+ <=> Folate + 2 NADH + 2 H+ (R00937, EC 1.5.1.3). Catalysed by dihydrofolate reductase: folA.
Folate => Tetrahydrofolate. Tetrahydrofolate + 2 NADP+ <=> Folate + 2 NADPH + 2 H+ (R00940, EC 1.5.1.3). Catalysed by dihydrofolate reductase: folA.
Dihydrofolate <=> Folate. Dihydrofolate + NADP+ <=> Folate + NADPH + H+ (R02236, EC 1.5.1.3). Catalysed by dihydrofolate reductase: folA.
Enzyme N6-(dihydrolipoyl)lysine <=> Enzyme N6-(lipoyl)lysine. Enzyme N6-(dihydrolipoyl)lysine + NAD+ <=> Enzyme N6-(lipoyl)lysine + NADH + H+ (R07618, EC 1.8.1.4). Catalysed by dihydrolipoyl dehydrogenase: lpd (AYWB_139).
Octanoic acid => [Lipoyl-carrier protein E2]-N6-octanoyl-L-lysine. ATP + Octanoic acid + Lipoyl-carrier protein E2 <=> [Lipoyl-carrier protein E2]-N6-octanoyl-L-lysine + AMP + Diphosphate (R12429, EC 6.3.1.20). Catalysed by lipoate---protein ligase: lplA (AYWB_412).
7,8-Dihydrobiopterin => Tetrahydrobiopterin. Tetrahydrobiopterin + NADP+ <=> 7,8-Dihydrobiopterin + NADPH + H+ (R11765, EC 1.5.1.3). Catalysed by dihydrofolate reductase: folA.

[Other genes on the map]
AYWB_249: 2-amino-4-hydroxy-6-hydroxymethyldihydropteridine diphosphokinase [K00950; EC 2.7.6.3]
